One subsystem of Pseudomonas_GM17_pacbio.gbk_genome_proteins_newids (pranjan77/syncom_tests), a genome-scale metabolic model of an organism or community that the file does not name: 8 reactions and 1 gene.
The model file names no subsystems; reactions are grouped by the subsystem or pathway that their identifiers have in BiGG, VMH, KEGG or MetaCyc, so a group may be only a fragment of its pathway.

1. ATPL arginine N phosphotransferase, EC 2.7.3.3
   L-Arginine + ATP ⇌ ADP + L Arginine phosphate + H+  (cytosol)

2. D alanyl aminopeptidase, EC 3.4.13.22
   D-Alanyl-D-alanine + H2O → 2 D-Alanine  (extracellular space)

3. Dihydroxy acid dehydratase  2 3 dihydroxy 3 methylpentanoate
   (R)-2,3-Dihydroxy-3-methylpentanoate → R 2 Oxo 3 methylpentanoate + H2O  (cytosol)

4. Isoleucine dehydrogenase, EC 1.4.1.20, 1.4.1.9
   H2O + L-Isoleucine + Nicotinamide adenine dinucleotide ⇌ R 2 Oxo 3 methylpentanoate + H+ + Nicotinamide adenine dinucleotide - reduced + Ammonium  (cytosol)

5. Histidinol phosphate transaminase, EC 2.6.1.9
   L-Glutamate + 3-(Imidazol-4-yl)-2-oxopropyl phosphate ⇌ 2-Oxoglutarate + L-Histidinol phosphate  (cytosol)
   Genes: Pseudomonas_GM17_pacbio_PROKKA_04895

6. Ornithine transaminase, EC 2.6.1.13
   2-Oxoglutarate + L Ornithine → L-Glutamate 5-semialdehyde + L-Glutamate  (cytosol)

7. Ornithine transacetylase, EC 2.3.1.35
   N2-Acetyl-L-ornithine + L-Glutamate ⇌ N-Acetyl-L-glutamate + L Ornithine  (cytosol)

8. Ornithine carbamoyltransferase, EC 2.1.3.3
   Carbamoyl phosphate + L Ornithine ⇌ L-Citrulline + H+ + Phosphate  (cytosol)

Subsystem: Amino acids and related molecules